Urea cycle in Enterococcus faecalis B15725
Subsystem of AGORA2 Enterococcus faecalis B15725, a genome-scale metabolic model of Enterococcus faecalis B15725, version 2.01. It holds 4 reactions and 1 gene.

1. L-Glutamate 5-Semialdehyde Dehydratase (Spontaneous) (G5SADs)
   L-Glutamate 5-semialdehyde → 1-Pyrroline-5-carboxylate + H2O + H+  (cytosol)
   Rhea 28237; KEGG R03314; MetaNetX MNXR99897

2. ornithine carbamoyltransferase (OCBT), EC 2.1.3.3
   Carbamoyl phosphate + Ornithine ⇌ L-citrulline + H+ + phosphate  (cytosol)
   Genes: 1151186.3.2594_21.peg
   MetaNetX MNXR51003

3. Ornithine Decarboxylase (ORNDC), EC 4.1.1.17
   H+ + Ornithine → CO2 + Putrescine  (cytosol)
   Rhea 22967; KEGG R00670; MetaNetX MNXR102209

4. Spermidine Synthase (SPMS), EC 2.5.1.16
   S-Adenosylmethioninamine + Putrescine → 5-Methylthioadenosine + H+ + Spermidine  (cytosol)
   KEGG R01920; MetaNetX MNXR95860